# Sulfur cycle - Candidatus Blochmannia ocreatus (nom. nud.)
KEGG pathway bocr01320
Organism: Candidatus Blochmannia ocreatus (nom. nud.) (Prokaryotes > Bacteria > Enterobacteria > Blochmanniella)
The steps and any description are KEGG's general ones. This genome's genes are matched to them by orthology.
Class: Pathway map

[Assimilatory sulfate reduction, sulfate => H2S (module M00176, complete in this genome)]
1) Sulfate => Adenylyl sulfate. ATP + Sulfate <=> Diphosphate + Adenylyl sulfate (R00529, EC 2.7.7.4). Catalysed by sulfate adenylyltransferase subunit 1: cysN (M9405_00725); sulfate adenylyltransferase subunit 2: cysD (M9405_00720).
2) Adenylyl sulfate => 3'-Phosphoadenylyl sulfate. ATP + Adenylyl sulfate <=> ADP + 3'-Phosphoadenylyl sulfate (R00509, EC 2.7.1.25). Catalysed by adenylylsulfate kinase: cysC (M9405_00730).
3) 3'-Phosphoadenylyl sulfate => Sulfite. Thioredoxin + 3'-Phosphoadenylyl sulfate <=> Thioredoxin disulfide + Sulfite + Adenosine 3',5'-bisphosphate (R02021, EC 1.8.4.8). Catalysed by phosphoadenosine phosphosulfate reductase: M9405_00710.
4) Sulfite => Hydrogen sulfide. Hydrogen sulfide + 3 NADP+ + 3 H2O <=> Sulfite + 3 NADPH + 3 H+ (R00858, EC 1.8.1.2). Catalysed by sulfite reductase (NADPH) flavoprotein alpha-component: cysJ (M9405_00700); sulfite reductase (NADPH) hemoprotein beta-component: cysI (M9405_00705).

[Further reactions]
- Hydrogen sulfide => L-Cysteine. O-Acetyl-L-serine + Hydrogen sulfide <=> L-Cysteine + Acetate (R00897, EC 2.5.1.47). Catalysed by cysteine synthase: cysK (M9405_02475).

[Modules complete in this genome]
- Cysteine biosynthesis, serine => cysteine (M00021)
- Assimilatory sulfate reduction, sulfate => H2S (M00176)
